Generic genome-scale metabolic model of Homo sapiens (QuantitativeBiology/ai-hackathon-humangem): Butanoate metabolism
Organism: Homo sapiens
12 reactions and 16 genes.

1. phosphoglycerate dehydrogenase ((R)-2-hydroxyglutarate) (MAR00719), EC 1.1.1.399
   AKG + H+ + NADH → NAD+ + (R)-2-hydroxyglutarate  (cytosol)
   Genes: PHGDH
   Evidence: PMID 25406093

2. Acetoacetate:CoA ligase (AMP-forming) (MAR01436), EC 6.2.1.16
   acetoacetate + ATP + CoA → acetoacetyl-CoA + AMP + PPi  (cytosol)
   Genes: AACS
   Evidence: PMID 4073493

3. acetyl-CoA:acetyl-CoA C-acetyltransferase (MAR01434), EC 2.3.1.9
   acetoacetyl-CoA + CoA ⇌ 2 acetyl-CoA  (cytosol)
   Genes: ACAT2
   Evidence: PMID 10064897, 10806397, 1121274, 11330060, 15733928, 1679347, 16927236, 17236799, 1735445, 1979337, 3194209, 6131897, 6378901, 7911016, 8241273

4. butanoyl-CoA:electron-transfer flavoprotein 2,3-oxidoreductase (MAR03163), EC 1.3.8.7
   butyryl-CoA + FAD → crotonyl-CoA + FADH2  (mitochondria)
   Genes: ACADS or ACADSB
   Evidence: PMID 13295225, 3597357

5. (3R)-3-hydroxybutanoyl-CoA hydro-lyase (MAR07709), EC 4.2.1.55
   (R)-3-hydroxybutanoyl-CoA ⇌ crotonyl-CoA + H2O  (mitochondria)
   Genes: ECHDC2

6. (R)-3-Hydroxybutanoate:NAD+ oxidoreductase (MAR04461), EC 1.1.1.30
   (R)-3-hydroxybutanoate + NAD+ ⇌ acetoacetate + H+ + NADH  (mitochondria)
   Genes: BDH1 or BDH2
   Evidence: PMID 1639787, 3355176, 3705199, 475768, 719045, 7686368, 8608144, 8679568

7. hydroxymethylglutaryl-CoA synthase (acetoacetyl-CoA) (MAR04604), EC 2.3.3.10
   acetoacetyl-CoA + acetyl-CoA + H2O → CoA + H+ + HMG-CoA  (peroxisome)
   Evidence: PMID 11087424, 11108725, 1358203, 7893153

8. 2-hydroxybutyrate:NAD+ oxidoreductase (MAR05351), EC 1.1.1.27
   2-hydroxybutyrate + NAD+ ⇌ 2-oxobutyrate + H+ + NADH  (cytosol)
   Genes: LDHA or LDHB or LDHC or LDHAL6A
   Evidence: PMID 26014429, 26059096

9. (R)-2-hydroxyglutarate:FAD oxidoreductase (D2HGDH) (MAR20204), EC 1.1.99.39
   FAD + (R)-2-hydroxyglutarate → AKG + FADH2  (mitochondria)
   Genes: D2HGDH
   Evidence: PMID 15070399, 16037974, 31349060, 33431826

10. 2-oxoglutarate reductase ((S)-2-hydroxyglutarate-forming), mitochondrial (MAR20205)
   AKG + H+ + NADH → NAD+ + (S)-2-hydroxyglutarate  (mitochondria)
   Genes: MDH2
   Evidence: PMID 17603759, 26212716, 27510037, 28263965, 42162436

11. (S)-2-hydroxyglutarate:ubiquinone oxidoreductase (MAR00718), EC 1.1.99.2
   ubiquinone + (S)-2-hydroxyglutarate → AKG + ubiquinol  (mitochondria)
   Genes: L2HGDH
   Evidence: PMID 15548604, 16005139, 17603759, 42203459, 42162436
   Note: Electron acceptor written as ubiquinone (shown in vitro for Drosophila L2HGDH, PMID:42203459); in human cells L2HGDH also works with a fully reduced CoQ pool (PMID:42162436), so the physiological acceptor may be another or several.

12. 2-oxoglutarate reductase ((S)-2-hydroxyglutarate-forming), cytosolic (MAR20206)
   AKG + H+ + NADH → NAD+ + (S)-2-hydroxyglutarate  (cytosol)
   Genes: LDHA or MDH1
   Evidence: PMID 26212717, 28263965, 27510037, 34012073, 17603759

Genes: L2HGDH, PHGDH, ACAT2, AACS, ACADS, ACADSB, BDH1, BDH2, LDHA, LDHB, LDHC, LDHAL6A, ECHDC2, D2HGDH, MDH2, MDH1